One subsystem of iCN718 strain model 470.773, a genome-scale metabolic model of Acinetobacter baumannii strain 470.773: 14 reactions and 13 genes.

- GTP C10H12N5O14P3 + H2O -> 2-Amino-4-hydroxy-6-(erythro-1,2,3-trihydroxypropyl)dihydropteridine triphosphate + Formate + H+ in the cytosol. GTP cyclohydrolase I (EC 3.5.4.16), encoded by ABAYE1113.
- 2-Amino-4-hydroxy-6-(erythro-1,2,3-trihydroxypropyl)dihydropteridine triphosphate -> 6-Pyruvoyl-5,6,7,8-tetrahydropterin + Inorganic triphosphate in the cytosol. 6-pyruvoyltetrahydropterin synthase (EC 4.2.3.12), encoded by ABAYE2067.
- 2-Amino-4-hydroxy-6-(erythro-1,2,3-trihydroxypropyl)dihydropteridine triphosphate + 3 H2O <-> Dihydroneopterin + 2 H+ + 3 Phosphate in the cytosol. Alkaline phosphatase  Dihydroneopterin (EC 3.1.3.1), encoded by ABAYE0811.
- Dihydroneopterin <-> 2 Amino 4 hydroxy 6 hydroxymethyl 7 8 dihydropteridine C7H9N5O2 + Glycolaldehyde in the cytosol. Dihydroneopterin aldolase, encoded by ABAYE1417.
- 2 Amino 4 hydroxy 6 hydroxymethyl 7 8 dihydropteridine C7H9N5O2 + ATP C10H12N5O13P3 -> 2 Amino 4 hydroxy 6 hydroxymethyl 7 8 dihydropteridine diphosphate C7H8N5O8P2 + AMP C10H12N5O7P + H+ in the cytosol. 2-amino-4-hydroxy-6-hydroxymethyldihydropteridine diphosphokinase, encoded by ABAYE1418 or ABAYE3176.
- 2 Amino 4 hydroxy 6 hydroxymethyl 7 8 dihydropteridine diphosphate C7H8N5O8P2 + 4-Aminobenzoate -> Dihydropteroate in the cytosol. DHPSSS, encoded by ABAYE0807.
- ATP C10H12N5O13P3 + Dihydropteroate + L-Glutamate -> ADP C10H12N5O10P2 + 7,8-Dihydrofolate + H+ + Phosphate in the cytosol. Dihydrofolate synthase (EC 6.3.2.12, 6.3.2.17), encoded by ABAYE0615.
- 2 Amino 4 hydroxy 6 hydroxymethyl 7 8 dihydropteridine C7H9N5O2 + 4-Aminobenzoate -> Dihydropteroate + H2O in the cytosol. Dihydropteroate synthase, encoded by ABAYE0807.
- Dihydroneopterin monophosphate + H2O -> Dihydroneopterin + Phosphate in the cytosol. Dihydroneopterin monophosphate dephosphorylase (EC 3.6.1, 3.6.1.-), encoded by ABAYE3429.
- Chorismate + L-Glutamine -> 4-amino-4-deoxychorismate + L-Glutamate in the cytosol. 4-amino-4-deoxychorismate synthase (EC 2.6.1.85), encoded by ABAYE0931.
- 4-amino-4-deoxychorismate -> 4-Aminobenzoate + H+ + Pyruvate in the cytosol. 4-aminobenzoate synthase (EC 4.1.3.38), encoded by ABAYE3129.
- Folate + H+ + NADH -> 7,8-Dihydrofolate + NAD+ in the cytosol. Dihydrofolate:NAD+ oxidoreductase (EC 1.5.1.3), encoded by ABAYE3315 or ABAYE3644.
- Folate + 2 H+ + 2 NADH -> 2 NAD+ + 5,6,7,8-Tetrahydrofolate in the cytosol. 5,6,7,8-Tetrahydrofolate:NAD+ oxidoreductase (EC 1.5.1.3), encoded by ABAYE3315 or ABAYE3644.
- Folate + 2 H+ + 2 NADPH -> 2 NADP+ + 5,6,7,8-Tetrahydrofolate in the cytosol. 5,6,7,8-Tetrahydrofolate:NADP+ oxidoreductase (EC 1.5.1.3), encoded by ABAYE3315 or ABAYE3644.

Genes: ABAYE1113, ABAYE3429, ABAYE1417, ABAYE1418, ABAYE3176, ABAYE3129, ABAYE0931, ABAYE0807, ABAYE0615, ABAYE3315, ABAYE3644, ABAYE2067, ABAYE0811

Subsystem: Folate biosynthesis